UMP synthesis in Arabidopsis thaliana
Subsystem of ArabidopsisCoreModel (emilpaulitz/PCM), a genome-scale metabolic model of Arabidopsis thaliana. It holds 5 reactions and 4 genes.

1. Asp carbamoyltransferase (No1) (AspCT_hNo1)
   Carbamoyl phosphate [chloroplast] + L-Aspartate [chloroplast] + 6.6613e-07 prot_P49077 [cytosol] -> Orthophosphate [chloroplast] + N-Carbamoyl-L-aspartate [chloroplast]
   Genes: PYRB [AT3G20330]

2. DHOase (No1) (DHOase_hNo1)
   N-Carbamoyl-L-aspartate [chloroplast] + 0.00011201 prot_O04904 [cytosol] -> H2O [chloroplast] + Dihydroorotate [chloroplast]
   Genes: PYR4 [AT4G22930]

3. DHO dehydrogenase (No1) (DHODH_mNo1)
   H+ [mitochondrion] + Ubiquinone [mitochondrion] + Dihydroorotate [mitochondrion] + 3.3875e-05 prot_P32746 [cytosol] -> Ubiquinol [mitochondrion] + Orotate [mitochondrion]
   Genes: PYRD [AT5G23300]

4. ORO PR-transferase (No1) (OROPRT_cNo1)
   5-Phosphoribosyl 1-pyrophosphate + Orotate + 2.572e-05 prot_Q42586 -> H+ + Diphosphate + Orotidine 5-phosphate  (cytosol)
   Genes: AT3G54470

5. OMP decarboxylase (No1) (OMPDC_cNo1)
   H+ + Orotidine 5-phosphate + 6.3131e-06 prot_Q42586 -> CO2 + Uridine 5-phosphate  (cytosol)
   Genes: AT3G54470